AGORA2 Acinetobacter baumannii IS 123: Benzoate degradation
Organism: Acinetobacter baumannii IS 123
11 reactions and 17 genes.

reaction | equation | compartment | EC | gene rule | PMID
2-Oxo-2,5-dihydrofuran-5-acetate delta3-delat2-isomerase | Muconolactone ⇌ 5-Oxo-4,5-dihydrofuran-2-acetate | cytosol | 5.3.3.4 | ACINIS123_RS21340 | -
3-oxoadipate enol-lactone hydrolase | 5-Oxo-4,5-dihydrofuran-2-acetate + H2O → 3-Oxoadipate + H+ | cytosol | 3.1.1.24 | ACINIS123_RS21545 or ACINIS123_RS21365 | -
protocatechuate 3,4-dioxygenase | Protocatechuate + O2 → 3-Carboxy-cis,cis-muconate + 2 H+ | cytosol | 1.13.11.3 | ACINIS123_RS21525 or ACINIS123_RS21530 | -
2-Carboxy-2,5-dihydro-5-oxofuran-2-acetate lyase (decyclizing) | 2-Carboxy-2,5-dihydro-5-oxofuran-2-acetate ⇌ 3-Carboxy-cis,cis-muconate + H+ | cytosol | 5.5.1.2 | ACINIS123_RS21550 | -
3-oxoadipyl-CoA thiolase | CoA + 3-Oxoadipyl-CoA → Acetyl-CoA + Succinyl-CoA | cytosol | 2.3.1.174 | - | -
benzoate 1,2-dioxygenase | benzoate + H+ + NADH + O2 → cis-1,2-dihydroxycyclohexa-3,5-diene-1-carboxylate + NAD+ | cytosol | 1.14.12.10 | (ACINIS123_RS06975 or ACINIS123_RS12055) or (ACINIS123_RS21415 or ACINIS123_RS12060 or ACINIS123_RS06980) | -
1,2-dihydrodihydroxybenzoate dehydrogenase | cis-1,2-dihydroxycyclohexa-3,5-diene-1-carboxylate + NAD+ → Catechol + CO2 + H+ + NADH | cytosol | 1.3.1.25 | ACINIS123_RS12045 | -
catechol 1,2-dioxygenase | Catechol + O2 → cis,cis-Muconate + H+ | cytosol | 1.13.11.1 | ACINIS123_RS21345 | -
muconate cycloisomerase | cis,cis-Muconate + H+ ⇌ mucolactone | cytosol | 5.5.1.1 | ACINIS123_RS21335 | -
Benzoate 1,2-dioxygenase, NADP | benzoate + H+ + NADPH + O2 → cis-1,2-dihydroxycyclohexa-3,5-diene-1-carboxylate + NADP+ | cytosol | 1.14.12.10 | (ACINIS123_RS06975 or ACINIS123_RS12055) or (ACINIS123_RS21415 or ACINIS123_RS12060 or ACINIS123_RS06980) | -
4-carboxymuconolactone decarboxylase | 2-Carboxy-2,5-dihydro-5-oxofuran-2-acetate + H+ → 5-Oxo-4,5-dihydrofuran-2-acetate + CO2 | cytosol | 4.1.1.44 | ACINIS123_RS16940 or ACINIS123_RS23660 or ACINIS123_RS21535 | -